Drug metabolism - other enzymes in Streptococcus pyogenes str. Manfredo
Subsystem of 160491.19 (emmamglass/Bacterial_Pathogens_GENRE_Database), a genome-scale metabolic model of Streptococcus pyogenes str. Manfredo. It holds 9 reactions and 12 genes.
The model file names no subsystems; reactions are grouped by the subsystem or pathway that their identifiers have in BiGG, VMH, KEGG or MetaCyc, so a group may be only a fragment of its pathway.
Gene identifiers with a prefix, such as psyt:DSAG12_03462, appear to be sequence matches in KEGG and can belong to other species.

reaction | equation | compartment | EC | gene rule | PMID
5-fluorouridine:phosphate alpha-D-ribosyltransferase | Ribose 1-phosphate + 5-FU => 5-Fluorouridine + Phosphate | cytosol | 2.4.2.3 | psyt:DSAG12_03462 or spy:SPy_1869 | -
ATP:5-fluorouridine 5'-phosphotransferase | ATP + 5-Fluorouridine <=> 5-Fluorouridine monophosphate + ADP + H+ | cytosol | 2.7.1.48 | sds:SDEG_1288 or spy:SPy_1368 | -
6-Methylthiopurine 5'-Monophosphate Ribonucleotide:Diphosphate Phospho-D-Ribosyltransferase | 6-Methylmercaptopurine + PRPP <=> 6-Methylthioinosine-5'-monophosphate + PPi + H+ | cytosol | 2.4.2.8 | spz:M5005_Spy0012 | -
6-Thioinosine 5'-Monophosphate:Diphosphate Phospho-D-Ribosyltransferase | Mercaptopurine + PRPP <=> 6-Thioinosine 5'-monophosphate + PPi + H+ | cytosol | 2.4.2.8 | spz:M5005_Spy0012 | -
6-thioinosine 5'-monophosphate:NAD+ oxidoreductase | 6-Thioinosine 5'-monophosphate + H2O + NAD <=> 6-Thioxanthine 5'-monophosphate + NADH + H+ | cytosol | 1.1.1.205 | spy:SPy_2206 or hwa:HQ_2382A or bmo:I871_B02 | -
6-Thioxanthine 5'-Monophosphate:L-Glutamine Amido-Ligase (Amp-Forming) | H2O + ATP + L-Glutamine + 6-Thioxanthine 5'-monophosphate <=> 6-Thioguanosine monophosphate + PPi + AMP + L-Glutamate + 3 H+ | cytosol | 6.3.5.2 | spf:SpyM50879 | -
6-Thioguanosine Monophosphate:Diphosphate Phospho-D-Ribosyltransferase | Thioguanine + PRPP <=> 6-Thioguanosine monophosphate + PPi + H+ | cytosol | 2.4.2.8 | spz:M5005_Spy0012 | -
5'-deoxy-5-fluorocytidine aminohydrolase | 5'-Deoxy-5-fluorocytidine + H2O + H+ <=> Doxifluridine + NH3 | cytosol | 3.5.4.5 | spm:spyM18_1181 or sagp:V193_04415 | -
ATP:5-fluorodeoxyuridine 5'-phosphotransferase | Floxuridine + ATP <=> 5-Fluorodeoxyuridine monophosphate + ADP + H+ | cytosol | 2.7.1.21 | spm:spyM18_1100 | -